Methane metabolism in Morganella morganii subsp. morganii KT
Subsystem of Path2Models BMID000000142651, a genome-scale metabolic model of Morganella morganii subsp. morganii KT. It holds 26 reactions and 41 genes.
The model assigns no subsystems; reactions are grouped by the KEGG pathway of their KEGG reaction, so a group may be only a fragment of its pathway. Arrows are two-way because the pipeline did not curate directions.

reaction | equation | compartment | EC | gene rule | PMID
D-fructose-1,6-bisphosphate D-glyceraldehyde-3-phosphate-lyase (glycerone-phosphate-forming) | D-fructofuranose 1,6-bisphosphate(4-) <-> D-glyceraldehyde 3-phosphate + glycerone phosphate | intracellular | 4.1.2.13 | MU9_1175 or MU9_92 | -
ATP:D-fructose-6-phosphate 1-phosphotransferase | H(+) + D-fructofuranose 1,6-bisphosphate(4-) + ADP <-> ATP + beta-D-fructofuranose 6-phosphate(2-) | intracellular | 2.7.1.11 | MU9_571 or MU9_194 | -
D-Fructose-1,6-bisphosphate 1-phosphohydrolase | H2O + D-fructofuranose 1,6-bisphosphate(4-) <-> beta-D-fructofuranose 6-phosphate(2-) + phosphate | intracellular | 3.1.3.11 | MU9_194 or MU9_571 | -
3-Phosphoserine:2-oxoglutarate aminotransferase | 2-oxoglutarate + O-phospho-L-serine <-> 3-phospho-hydroxypyruvate + L-glutamate | intracellular | 2.6.1.52 | MU9_1530 | -
3-Phospho-D-glycerate:NAD+ 2-oxidoreductase | H(+) + NADH(2-) + 3-phospho-hydroxypyruvate <-> 3-phospho-D-glycerate + NAD(+) | intracellular | 1.1.1.95 | MU9_3026 | -
2-Phospho-D-glycerate 2,3-phosphomutase | 3-phospho-D-glycerate <-> 2-phospho-D-glycerate | intracellular | 5.4.2.1, 5.4.2.4 | MU9_1409 or MU9_832 | -
2-phospho-D-glycerate hydro-lyase (phosphoenolpyruvate-forming) | H2O + phosphoenolpyruvate <-> 2-phospho-D-glycerate | intracellular | 4.2.1.11 | MU9_1162 | -
(S)-malate:NAD+ oxidoreductase | H(+) + NADH(2-) + oxaloacetate <-> NAD(+) + (S)-malate | intracellular | 1.1.1.299, 1.1.1.37, 1.1.1.38 | MU9_191 | -
D-Glycerate:NAD+ 2-oxidoreductase | H(+) + NADH(2-) + 3-hydroxypyruvate <-> D-glycerate + NAD(+) | intracellular | 1.1.1.26, 1.1.1.29, 1.1.1.79, 1.1.1.81 | MU9_1998 | -
Formate:NAD+ oxidoreductase | formate + NAD(+) <-> NADH(2-) + CO(2) | intracellular | 1.2.1.2 | MU9_1136 or MU9_1137 or MU9_1138 or MU9_1580 or MU9_3435 or MU9_3436 or MU9_507 or MU9_508 or MU9_509 or MU9_510 | -
phosphate:oxaloacetate carboxy-lyase (adding phosphate;phosphoenolpyruvate-forming) | H(+) + oxaloacetate + phosphate <-> CO(2) + H2O + phosphoenolpyruvate | intracellular | 4.1.1.31 | MU9_593 or MU9_431 | -
pyruvate:ferredoxin 2-oxidoreductase (CoA-acetylating) | H(+) + CO(2) + reduced ferredoxin + acetyl-CoA(4-) <-> CoA + oxidized ferredoxin + pyruvate | intracellular | 1.2.7.-, 1.2.7.1 | MU9_1527 or MU9_3035 or MU9_3036 or MU9_3037 or MU9_1616 | -
ATP:pyruvate,water phosphotransferase | H2O + pyruvate + ATP <-> 2 H(+) + AMP + phosphoenolpyruvate + phosphate | intracellular | 2.7.9.2 | MU9_2418 or MU9_2065 or MU9_2406 | -
formate:NADP+ oxidoreductase | formate + NADP(+) <-> CO(2) + NADPH | intracellular | 1.2.1.2, 1.2.1.43 | MU9_1136 or MU9_1137 or MU9_1138 or MU9_1580 or MU9_3435 or MU9_3436 or MU9_507 or MU9_508 or MU9_509 or MU9_510 | -
S-(hydroxymethyl)glutathione dehydrogenase | H(+) + NADH(2-) + S-formylglutathionate(1-) <-> S-(hydroxymethyl)glutathione(1-) + NAD(+) | intracellular | 1.-.-.-, 1.1.1.284 | MU9_1071 | -
methanol:NAD+ oxidoreductase | H(+) + NADH(2-) + formaldehyde <-> methanol + NAD(+) | intracellular | 1.1.1.244 | MU9_2537 | -
Methanol:oxygen oxidereductase | hydrogen peroxide + formaldehyde <-> methanol + dioxygen | intracellular | 1.1.3.13 | MU9_2537 | -
methanol:ferricytochrome-c oxidoreductase | 2 H(+) + 2 ferrocytochrome c + formaldehyde <-> methanol + 2 ferricytochrome c | intracellular | 1.1.2.7 | MU9_2537 | -
O-phospho-L-serine phosphohydrolase | H2O + O-phospho-L-serine <-> L-serine + phosphate | intracellular | 3.1.3.2, 3.1.3.26, 3.1.3.3, 3.1.3.8 | MU9_822 | -
5,10-Methylenetetrahydrofolate:glycine hydroxymethyltransferase | (6R)-5,10-methylenetetrahydrofolate + H2O + glycine <-> L-serine + (6S)-5,6,7,8-tetrahydrofolate | intracellular | 2.1.2.1 | MU9_1692 or MU9_3019 | -
5,10-methylenetetrahydromethanopterin:glycine hydroxymethyltransferase | H2O + glycine + 5,10-methylenetetrahydromethanopterin(3-) <-> L-serine + 5,6,7,8-tetrahydromethanopterin(3-) | intracellular | 2.1.2.-, 2.1.2.1 | MU9_1692 | -
L-Serine:glyoxylate aminotransferase | L-serine + glyoxylate <-> glycine + 3-hydroxypyruvate | intracellular | 2.6.1.45 | MU9_1692 | -
acetyl-CoA:phosphate acetyltransferase | CoA + acetyl phosphate(2-) <-> acetyl-CoA(4-) + phosphate | intracellular | 2.3.1.8 | MU9_2567 or MU9_1037 | -
Acetate:CoA ligase (AMP-forming) | diphosphate(3-) + AMP + acetyl-CoA(4-) <-> CoA + acetate + ATP | intracellular | 6.2.1.1 | MU9_394 | -
ATP:acetate phosphotransferase | acetyl phosphate(2-) + ADP <-> acetate + ATP | intracellular | 2.7.2.1, 2.7.2.15 | MU9_2566 | -
S-Formylglutathione hydrolase | H2O + S-formylglutathionate(1-) <-> H(+) + formate + glutathione | intracellular | 3.1.2.12 | MU9_1072 | -